Organism: Homo sapiens
Category: Metabolic

Reactions and transport:
1. NADH + Dihydroxyacetone phosphate + Hydrogen Ion => NAD + Glycerol 3-phosphate; catalysed by Glycerol-3-phosphate dehydrogenase [NAD(+)], cytoplasmic (GPD1)
2. Pentadecanoyl-CoA + Glycerol 3-phosphate => Coenzyme A + LPA(15:0/0:0); catalysed by Glycerol-3-phosphate acyltransferase 1, mitochondrial (GPAM)
3. LPA(15:0/0:0) + Docosadienoyl-CoA => Coenzyme A + PA(15:0/22:2(13Z,16Z)); catalysed by 1-acyl-sn-glycerol-3-phosphate acyltransferase alpha (AGPAT1)
4. Water + PA(15:0/22:2(13Z,16Z)) => DG(15:0/22:2(13Z,16Z)/0:0) + Phosphate; catalysed by Phosphatidate phosphatase LPIN1 (LPIN1)
5. Docosanoyl-CoA + DG(15:0/22:2(13Z,16Z)/0:0) => Coenzyme A + TG(15:0/22:2(13Z,16Z)/22:0); catalysed by Diacylglycerol O-acyltransferase 1 (DGAT1)

Linked pathways:
Glycolysis via Dihydroxyacetone phosphate

Proteins:
Glycerol-3-phosphate acyltransferase 1, mitochondrial (GPAM, Q9HCL2); Glycerol-3-phosphate dehydrogenase [NAD(+)], cytoplasmic (GPD1, P21695); 1-acyl-sn-glycerol-3-phosphate acyltransferase alpha (AGPAT1, Q99943); Diacylglycerol O-acyltransferase 1 (DGAT1, O75907); Phosphatidate phosphatase LPIN1 (LPIN1, Q14693)

Metabolites:
Coenzyme A; DG(15:0/22:2(13Z,16Z)/0:0); Dihydroxyacetone phosphate; Docosadienoyl-CoA; Docosanoyl-CoA; Glycerol 3-phosphate; Hydrogen Ion; LPA(15:0/0:0); NAD; NADH; PA(15:0/22:2(13Z,16Z)); Pentadecanoyl-CoA; Phosphate; TG(15:0/22:2(13Z,16Z)/22:0); Water

Description:
A triglyceride (TG, triacylglycerol, TAG, or triacylglyceride) is an ester derived from glycerol and three fatty acids. Triglycerides are the main constituents of body fat in humans and other animals, as well as vegetable fat. They are also present in the blood to enable the bidirectional transference of adipose fat and blood glucose from the liver, and are a major component of human skin oils. (Wikipedia) De novo biosynthesis of triglycerides is also known as the phosphatidic acid pathway, and it is mainly associated with the liver and adipose tissue. All membrane-localized enzymes are coloured dark green in the image. First, dihydroxyacetone phosphate (or glycerone phosphate) from glycolysis is used by the cytosolic enzyme glycerol-3-phosphate dehydrogenase [NAD(+)] to synthesize sn-glycerol 3-phosphate. Second, the mitochondrial outer membrane enzyme glycerol-3-phosphate acyltransferase esterifies an acyl-group to the sn-1 position of sn-glycerol 3-phosphate to form 1-acyl-sn-glycerol 3-phosphate (lysophosphatidic acid or LPA). The next three steps are localized to the endoplasmic reticulum membrane. The enzyme 1-acyl-sn-glycerol-3-phosphate acyltransferase converts LPA into phosphatidic acid (1,2-diacyl-sn-glycerol 3-phosphate) by esterifying an acyl-group to the sn-2 position of the glycerol backbone. Next, magnesium-dependent phosphatidate phosphatase catalyzes the conversion of phosphatidic acid into diacylglycerol. Last, the enzyme diacylglycerol O-acyltransferase synthesizes triacylglycerol from diacylglycerol and a fatty acyl-CoA.

References:
PMID 18238778, PMID 21873652, PMID 16214399, PMID 8944226, PMID 24549054, PMID 7772607, PMID 14702039, PMID 17974005

Pathway: De Novo Triacylglycerol Biosynthesis TG(15:0/22:2(13Z,16Z)/22:0) (SMP0017384, PW018259)